1580.66 (emmamglass/ProbioticsAndWomensHealth): Butanoate metabolism
Organism: Levilactobacillus brevis
6 reactions and 5 genes.
The model file names no subsystems; reactions are grouped by the subsystem or pathway that their identifiers have in BiGG, VMH, KEGG or MetaCyc, so a group may be only a fragment of its pathway.
The model names genes by KEGG entries, such as esg:EsVE80_14560. These are probably homologs, not this organism's own genes.

reaction | equation | compartment | EC | gene rule | PMID
(S,S)-Butane-2,3-diol:NAD+ oxidoreductase | (S,S)-2,3-Butanediol + NAD ⇌ NADH + H+ + ACTN | cytosol | 1.1.1.76 | esg:EsVE80_14560 or lbk:LVISKB_0187 or lbr:LVIS_1802 | -
Acetoin:NAD+ oxidoreductase | ACTN + NAD ⇌ DTYL + NADH + H+ | cytosol | 1.1.1.-, 1.1.1.304, 1.1.1.5 | esg:EsVE80_14560 or lbk:LVISKB_0187 or lbr:LVIS_1802 | -
(R)-Acetoin:NAD+ oxidoreductase | (-)-acetoin + NAD ⇌ NADH + H+ + DTYL | cytosol | 1.1.1.303 | esg:EsVE80_14560 or lbk:LVISKB_0187 or lbr:LVIS_1802 | -
(R,R)-Butane-2,3-diol:NAD+ oxidoreductase | BDOH + NAD ⇌ NADH + H+ + ACTN | cytosol | 1.1.1.4 | esg:EsVE80_14560 or lbk:LVISKB_0187 or lbr:LVIS_1802 | -
(S)-2-Hydroxy-2-Methyl-3-Oxobutanoate Carboxy-Lyase | (2S)-2-hydroxy-2-methyl-3-oxobutanoate + H+ → CO2 + (-)-acetoin | cytosol | 4.1.1.5 | lbr:LVIS_0492 | -
butanal dehydrogenase | Butanal + NAD + CoA ⇌ NADH + H+ + Butyryl-CoA | cytosol | 1.2.1.10, 1.2.1.57, 1.2.1.87 | lbr:LVIS_0119 | -

Genes: esg:EsVE80_14560, lbk:LVISKB_0187, lbr:LVIS_1802, lbr:LVIS_0492, lbr:LVIS_0119